irreversible_cochliobolus_maize_leaf_community (niazchebuet/mazie_CH): Glycolysis / Gluconeogenesis (part 4 of 5)
Organism: an organism or community that the file does not name
112 reactions and 154 genes.
The model file names no subsystems; reactions are grouped by the subsystem or pathway that their identifiers have in BiGG, VMH, KEGG or MetaCyc, so a group may be only a fragment of its pathway.

94. ethanol NAD+ oxidoreductase (rev) (R00754[d]_REV)
   H+ + NADH + Acetald -> NAD + Ethanol  (d)
   Genes: GRMZM2G070279 or GRMZM2G002304 or GRMZM2G070279 or GRMZM2G344911 or GRMZM2G070279 or GRMZM2G445384 or GRMZM2G070279 or GRMZM2G018251 or GRMZM2G070279 or GRMZM2G316789 or GRMZM2G070279 or GRMZM2G374313 or GRMZM2G070279 or GRMZM2G097981 or GRMZM2G070279 or GRMZM2G000586 or GRMZM2G070279 or GRMZM2G403313 or GRMZM2G070279 or GRMZM2G152258 or GRMZM2G070279 or GRMZM2G358051 or GRMZM2G070279 or GRMZM2G135277 or GRMZM2G070279 or GRMZM2G118183 or GRMZM2G070279 or GRMZM2G416110 or GRMZM2G070279 or GRMZM2G099696 or GRMZM2G070279 or GRMZM5G853065 or GRMZM2G070279 or GRMZM2G141256 or GRMZM2G070279 or GRMZM2G053958 or GRMZM2G070279 or GRMZM2G043602 or GRMZM2G070279 or GRMZM2G351023 or GRMZM2G002304 or GRMZM2G344911 or GRMZM2G002304 or GRMZM2G445384 or GRMZM2G002304 or GRMZM2G018251 or GRMZM2G002304 or GRMZM2G316789 or GRMZM2G002304 or GRMZM2G374313 or GRMZM2G002304 or GRMZM2G097981 or GRMZM2G002304 or GRMZM2G000586 or GRMZM2G002304 or GRMZM2G403313 or GRMZM2G002304 or GRMZM2G152258 or GRMZM2G002304 or GRMZM2G358051 or GRMZM2G002304 or GRMZM2G135277 or GRMZM2G002304 or GRMZM2G118183 or GRMZM2G002304 or GRMZM2G416110 or GRMZM2G002304 or GRMZM2G099696 or GRMZM2G002304 or GRMZM5G853065 or GRMZM2G002304 or GRMZM2G141256 or GRMZM2G002304 or GRMZM2G053958 or GRMZM2G002304 or GRMZM2G043602 or GRMZM2G002304 or GRMZM2G351023 or GRMZM2G344911 or GRMZM2G445384 or GRMZM2G344911 or GRMZM2G018251 or GRMZM2G344911 or GRMZM2G316789 or GRMZM2G344911 or GRMZM2G374313 or GRMZM2G344911 or GRMZM2G097981 or GRMZM2G344911 or GRMZM2G000586 or GRMZM2G344911 or GRMZM2G403313 or GRMZM2G344911 or GRMZM2G152258 or GRMZM2G344911 or GRMZM2G358051 or GRMZM2G344911 or GRMZM2G135277 or GRMZM2G344911 or GRMZM2G118183 or GRMZM2G344911 or GRMZM2G416110 or GRMZM2G344911 or GRMZM2G099696 or GRMZM2G344911 or GRMZM5G853065 or GRMZM2G344911 or GRMZM2G141256 or GRMZM2G344911 or GRMZM2G053958 or GRMZM2G344911 or GRMZM2G043602 or GRMZM2G344911 or GRMZM2G351023 or GRMZM2G445384 or GRMZM2G018251 or GRMZM2G445384 or GRMZM2G316789 or GRMZM2G445384 or GRMZM2G374313 or GRMZM2G445384 or GRMZM2G097981 or GRMZM2G445384 or GRMZM2G000586 or GRMZM2G445384 or GRMZM2G403313 or GRMZM2G445384 or GRMZM2G152258 or GRMZM2G445384 or GRMZM2G358051 or GRMZM2G445384 or GRMZM2G135277 or GRMZM2G445384 or GRMZM2G118183 or GRMZM2G445384 or GRMZM2G416110 or GRMZM2G445384 or GRMZM2G099696 or GRMZM2G445384 or GRMZM5G853065 or GRMZM2G445384 or GRMZM2G141256 or GRMZM2G445384 or GRMZM2G053958 or GRMZM2G445384 or GRMZM2G043602 or GRMZM2G445384 or GRMZM2G351023 or GRMZM2G018251 or GRMZM2G316789 or GRMZM2G018251 or GRMZM2G374313 or GRMZM2G018251 or GRMZM2G097981 or GRMZM2G018251 or GRMZM2G000586 or GRMZM2G018251 or GRMZM2G403313 or GRMZM2G018251 or GRMZM2G152258 or GRMZM2G018251 or GRMZM2G358051 or GRMZM2G018251 or GRMZM2G135277 or GRMZM2G018251 or GRMZM2G118183 or GRMZM2G018251 or GRMZM2G416110 or GRMZM2G018251 or GRMZM2G099696 or GRMZM2G018251 or GRMZM5G853065 or GRMZM2G018251 or GRMZM2G141256 or GRMZM2G018251 or GRMZM2G053958 or GRMZM2G018251 or GRMZM2G043602 or GRMZM2G018251 or GRMZM2G351023 or GRMZM2G316789 or GRMZM2G374313 or GRMZM2G316789 or GRMZM2G097981 or GRMZM2G316789 or GRMZM2G000586 or GRMZM2G316789 or GRMZM2G403313 or GRMZM2G316789 or GRMZM2G152258 or GRMZM2G316789 or GRMZM2G358051 or GRMZM2G316789 or GRMZM2G135277 or GRMZM2G316789 or GRMZM2G118183 or GRMZM2G316789 or GRMZM2G416110 or GRMZM2G316789 or GRMZM2G099696 or GRMZM2G316789 or GRMZM5G853065 or GRMZM2G316789 or GRMZM2G141256 or GRMZM2G316789 or GRMZM2G053958 or GRMZM2G316789 or GRMZM2G043602 or GRMZM2G316789 or GRMZM2G351023 or GRMZM2G374313 or GRMZM2G097981 or GRMZM2G374313 or GRMZM2G000586 or GRMZM2G374313 or GRMZM2G403313 or GRMZM2G374313 or GRMZM2G152258 or GRMZM2G374313 or GRMZM2G358051 or GRMZM2G374313 or GRMZM2G135277 or GRMZM2G374313 or GRMZM2G118183 or GRMZM2G374313 or GRMZM2G416110 or GRMZM2G374313 or GRMZM2G099696 or GRMZM2G374313 or GRMZM5G853065 or GRMZM2G374313 or GRMZM2G141256 or GRMZM2G374313 or GRMZM2G053958 or GRMZM2G374313 or GRMZM2G043602 or GRMZM2G374313 or GRMZM2G351023 or GRMZM2G097981 or GRMZM2G000586 or GRMZM2G097981 or GRMZM2G403313 or GRMZM2G097981 or GRMZM2G152258 or GRMZM2G097981 or GRMZM2G358051 or GRMZM2G097981 or GRMZM2G135277 or GRMZM2G097981 or GRMZM2G118183 or GRMZM2G097981 or GRMZM2G416110 or GRMZM2G097981 or GRMZM2G099696 or GRMZM2G097981 or GRMZM5G853065 or GRMZM2G097981 or GRMZM2G141256 or GRMZM2G097981 or GRMZM2G053958 or GRMZM2G097981 or GRMZM2G043602 or GRMZM2G097981 or GRMZM2G351023 or GRMZM2G000586 or GRMZM2G403313 or GRMZM2G000586 or GRMZM2G152258 or GRMZM2G000586 or GRMZM2G358051 or GRMZM2G000586 or GRMZM2G135277 or GRMZM2G000586 or GRMZM2G118183 or GRMZM2G000586 or GRMZM2G416110 or GRMZM2G000586 or GRMZM2G099696 or GRMZM2G000586 or GRMZM5G853065 or GRMZM2G000586 or GRMZM2G141256 or GRMZM2G000586 or GRMZM2G053958 or GRMZM2G000586 or GRMZM2G043602 or GRMZM2G000586 or GRMZM2G351023 or GRMZM2G403313 or GRMZM2G152258 or GRMZM2G403313 or GRMZM2G358051 or GRMZM2G403313 or GRMZM2G135277 or GRMZM2G403313 or GRMZM2G118183 or GRMZM2G403313 or GRMZM2G416110 or GRMZM2G403313 or GRMZM2G099696 or GRMZM2G403313 or GRMZM5G853065 or GRMZM2G403313 or GRMZM2G141256 or GRMZM2G403313 or GRMZM2G053958 or GRMZM2G403313 or GRMZM2G043602 or GRMZM2G403313 or GRMZM2G351023 or GRMZM2G152258 or GRMZM2G358051 or GRMZM2G152258 or GRMZM2G135277 or GRMZM2G152258 or GRMZM2G118183 or GRMZM2G152258 or GRMZM2G416110 or GRMZM2G152258 or GRMZM2G099696 or GRMZM2G152258 or GRMZM5G853065 or GRMZM2G152258 or GRMZM2G141256 or GRMZM2G152258 or GRMZM2G053958 or GRMZM2G152258 or GRMZM2G043602 or GRMZM2G152258 or GRMZM2G351023 or GRMZM2G358051 or GRMZM2G135277 or GRMZM2G358051 or GRMZM2G118183 or GRMZM2G358051 or GRMZM2G416110 or GRMZM2G358051 or GRMZM2G099696 or GRMZM2G358051 or GRMZM5G853065 or GRMZM2G358051 or GRMZM2G141256 or GRMZM2G358051 or GRMZM2G053958 or GRMZM2G358051 or GRMZM2G043602 or GRMZM2G358051 or GRMZM2G351023 or GRMZM2G135277 or GRMZM2G118183 or GRMZM2G135277 or GRMZM2G416110 or GRMZM2G135277 or GRMZM2G099696 or GRMZM2G135277 or GRMZM5G853065 or GRMZM2G135277 or GRMZM2G141256 or GRMZM2G135277 or GRMZM2G053958 or GRMZM2G135277 or GRMZM2G043602 or GRMZM2G135277 or GRMZM2G351023 or GRMZM2G118183 or GRMZM2G416110 or GRMZM2G118183 or GRMZM2G099696 or GRMZM2G118183 or GRMZM5G853065 or GRMZM2G118183 or GRMZM2G141256 or GRMZM2G118183 or GRMZM2G053958 or GRMZM2G118183 or GRMZM2G043602 or GRMZM2G118183 or GRMZM2G351023 or GRMZM2G416110 or GRMZM2G099696 or GRMZM2G416110 or GRMZM5G853065 or GRMZM2G416110 or GRMZM2G141256 or GRMZM2G416110 or GRMZM2G053958 or GRMZM2G416110 or GRMZM2G043602 or GRMZM2G416110 or GRMZM2G351023 or GRMZM2G099696 or GRMZM5G853065 or GRMZM2G099696 or GRMZM2G141256 or GRMZM2G099696 or GRMZM2G053958 or GRMZM2G099696 or GRMZM2G043602 or GRMZM2G099696 or GRMZM2G351023 or GRMZM5G853065 or GRMZM2G141256 or GRMZM5G853065 or GRMZM2G053958 or GRMZM5G853065 or GRMZM2G043602 or GRMZM5G853065 or GRMZM2G351023 or GRMZM2G141256 or GRMZM2G053958 or GRMZM2G141256 or GRMZM2G043602 or GRMZM2G141256 or GRMZM2G351023 or GRMZM2G053958 or GRMZM2G043602 or GRMZM2G053958 or GRMZM2G351023 or GRMZM2G043602 or GRMZM2G351023

95. ethanol NAD+ oxidoreductase (fwd) (R00754[q]_FWD)
   NAD + Ethanol -> NADH + H+ + Acetald  (q)
   Genes: GRMZM2G070279 or GRMZM2G002304 or GRMZM2G070279 or GRMZM2G344911 or GRMZM2G070279 or GRMZM2G445384 or GRMZM2G070279 or GRMZM2G018251 or GRMZM2G070279 or GRMZM2G316789 or GRMZM2G070279 or GRMZM2G374313 or GRMZM2G070279 or GRMZM2G097981 or GRMZM2G070279 or GRMZM2G000586 or GRMZM2G070279 or GRMZM2G403313 or GRMZM2G070279 or GRMZM2G152258 or GRMZM2G070279 or GRMZM2G358051 or GRMZM2G070279 or GRMZM2G135277 or GRMZM2G070279 or GRMZM2G118183 or GRMZM2G070279 or GRMZM2G416110 or GRMZM2G070279 or GRMZM2G099696 or GRMZM2G070279 or GRMZM5G853065 or GRMZM2G070279 or GRMZM2G141256 or GRMZM2G070279 or GRMZM2G053958 or GRMZM2G070279 or GRMZM2G043602 or GRMZM2G070279 or GRMZM2G351023 or GRMZM2G002304 or GRMZM2G344911 or GRMZM2G002304 or GRMZM2G445384 or GRMZM2G002304 or GRMZM2G018251 or GRMZM2G002304 or GRMZM2G316789 or GRMZM2G002304 or GRMZM2G374313 or GRMZM2G002304 or GRMZM2G097981 or GRMZM2G002304 or GRMZM2G000586 or GRMZM2G002304 or GRMZM2G403313 or GRMZM2G002304 or GRMZM2G152258 or GRMZM2G002304 or GRMZM2G358051 or GRMZM2G002304 or GRMZM2G135277 or GRMZM2G002304 or GRMZM2G118183 or GRMZM2G002304 or GRMZM2G416110 or GRMZM2G002304 or GRMZM2G099696 or GRMZM2G002304 or GRMZM5G853065 or GRMZM2G002304 or GRMZM2G141256 or GRMZM2G002304 or GRMZM2G053958 or GRMZM2G002304 or GRMZM2G043602 or GRMZM2G002304 or GRMZM2G351023 or GRMZM2G344911 or GRMZM2G445384 or GRMZM2G344911 or GRMZM2G018251 or GRMZM2G344911 or GRMZM2G316789 or GRMZM2G344911 or GRMZM2G374313 or GRMZM2G344911 or GRMZM2G097981 or GRMZM2G344911 or GRMZM2G000586 or GRMZM2G344911 or GRMZM2G403313 or GRMZM2G344911 or GRMZM2G152258 or GRMZM2G344911 or GRMZM2G358051 or GRMZM2G344911 or GRMZM2G135277 or GRMZM2G344911 or GRMZM2G118183 or GRMZM2G344911 or GRMZM2G416110 or GRMZM2G344911 or GRMZM2G099696 or GRMZM2G344911 or GRMZM5G853065 or GRMZM2G344911 or GRMZM2G141256 or GRMZM2G344911 or GRMZM2G053958 or GRMZM2G344911 or GRMZM2G043602 or GRMZM2G344911 or GRMZM2G351023 or GRMZM2G445384 or GRMZM2G018251 or GRMZM2G445384 or GRMZM2G316789 or GRMZM2G445384 or GRMZM2G374313 or GRMZM2G445384 or GRMZM2G097981 or GRMZM2G445384 or GRMZM2G000586 or GRMZM2G445384 or GRMZM2G403313 or GRMZM2G445384 or GRMZM2G152258 or GRMZM2G445384 or GRMZM2G358051 or GRMZM2G445384 or GRMZM2G135277 or GRMZM2G445384 or GRMZM2G118183 or GRMZM2G445384 or GRMZM2G416110 or GRMZM2G445384 or GRMZM2G099696 or GRMZM2G445384 or GRMZM5G853065 or GRMZM2G445384 or GRMZM2G141256 or GRMZM2G445384 or GRMZM2G053958 or GRMZM2G445384 or GRMZM2G043602 or GRMZM2G445384 or GRMZM2G351023 or GRMZM2G018251 or GRMZM2G316789 or GRMZM2G018251 or GRMZM2G374313 or GRMZM2G018251 or GRMZM2G097981 or GRMZM2G018251 or GRMZM2G000586 or GRMZM2G018251 or GRMZM2G403313 or GRMZM2G018251 or GRMZM2G152258 or GRMZM2G018251 or GRMZM2G358051 or GRMZM2G018251 or GRMZM2G135277 or GRMZM2G018251 or GRMZM2G118183 or GRMZM2G018251 or GRMZM2G416110 or GRMZM2G018251 or GRMZM2G099696 or GRMZM2G018251 or GRMZM5G853065 or GRMZM2G018251 or GRMZM2G141256 or GRMZM2G018251 or GRMZM2G053958 or GRMZM2G018251 or GRMZM2G043602 or GRMZM2G018251 or GRMZM2G351023 or GRMZM2G316789 or GRMZM2G374313 or GRMZM2G316789 or GRMZM2G097981 or GRMZM2G316789 or GRMZM2G000586 or GRMZM2G316789 or GRMZM2G403313 or GRMZM2G316789 or GRMZM2G152258 or GRMZM2G316789 or GRMZM2G358051 or GRMZM2G316789 or GRMZM2G135277 or GRMZM2G316789 or GRMZM2G118183 or GRMZM2G316789 or GRMZM2G416110 or GRMZM2G316789 or GRMZM2G099696 or GRMZM2G316789 or GRMZM5G853065 or GRMZM2G316789 or GRMZM2G141256 or GRMZM2G316789 or GRMZM2G053958 or GRMZM2G316789 or GRMZM2G043602 or GRMZM2G316789 or GRMZM2G351023 or GRMZM2G374313 or GRMZM2G097981 or GRMZM2G374313 or GRMZM2G000586 or GRMZM2G374313 or GRMZM2G403313 or GRMZM2G374313 or GRMZM2G152258 or GRMZM2G374313 or GRMZM2G358051 or GRMZM2G374313 or GRMZM2G135277 or GRMZM2G374313 or GRMZM2G118183 or GRMZM2G374313 or GRMZM2G416110 or GRMZM2G374313 or GRMZM2G099696 or GRMZM2G374313 or GRMZM5G853065 or GRMZM2G374313 or GRMZM2G141256 or GRMZM2G374313 or GRMZM2G053958 or GRMZM2G374313 or GRMZM2G043602 or GRMZM2G374313 or GRMZM2G351023 or GRMZM2G097981 or GRMZM2G000586 or GRMZM2G097981 or GRMZM2G403313 or GRMZM2G097981 or GRMZM2G152258 or GRMZM2G097981 or GRMZM2G358051 or GRMZM2G097981 or GRMZM2G135277 or GRMZM2G097981 or GRMZM2G118183 or GRMZM2G097981 or GRMZM2G416110 or GRMZM2G097981 or GRMZM2G099696 or GRMZM2G097981 or GRMZM5G853065 or GRMZM2G097981 or GRMZM2G141256 or GRMZM2G097981 or GRMZM2G053958 or GRMZM2G097981 or GRMZM2G043602 or GRMZM2G097981 or GRMZM2G351023 or GRMZM2G000586 or GRMZM2G403313 or GRMZM2G000586 or GRMZM2G152258 or GRMZM2G000586 or GRMZM2G358051 or GRMZM2G000586 or GRMZM2G135277 or GRMZM2G000586 or GRMZM2G118183 or GRMZM2G000586 or GRMZM2G416110 or GRMZM2G000586 or GRMZM2G099696 or GRMZM2G000586 or GRMZM5G853065 or GRMZM2G000586 or GRMZM2G141256 or GRMZM2G000586 or GRMZM2G053958 or GRMZM2G000586 or GRMZM2G043602 or GRMZM2G000586 or GRMZM2G351023 or GRMZM2G403313 or GRMZM2G152258 or GRMZM2G403313 or GRMZM2G358051 or GRMZM2G403313 or GRMZM2G135277 or GRMZM2G403313 or GRMZM2G118183 or GRMZM2G403313 or GRMZM2G416110 or GRMZM2G403313 or GRMZM2G099696 or GRMZM2G403313 or GRMZM5G853065 or GRMZM2G403313 or GRMZM2G141256 or GRMZM2G403313 or GRMZM2G053958 or GRMZM2G403313 or GRMZM2G043602 or GRMZM2G403313 or GRMZM2G351023 or GRMZM2G152258 or GRMZM2G358051 or GRMZM2G152258 or GRMZM2G135277 or GRMZM2G152258 or GRMZM2G118183 or GRMZM2G152258 or GRMZM2G416110 or GRMZM2G152258 or GRMZM2G099696 or GRMZM2G152258 or GRMZM5G853065 or GRMZM2G152258 or GRMZM2G141256 or GRMZM2G152258 or GRMZM2G053958 or GRMZM2G152258 or GRMZM2G043602 or GRMZM2G152258 or GRMZM2G351023 or GRMZM2G358051 or GRMZM2G135277 or GRMZM2G358051 or GRMZM2G118183 or GRMZM2G358051 or GRMZM2G416110 or GRMZM2G358051 or GRMZM2G099696 or GRMZM2G358051 or GRMZM5G853065 or GRMZM2G358051 or GRMZM2G141256 or GRMZM2G358051 or GRMZM2G053958 or GRMZM2G358051 or GRMZM2G043602 or GRMZM2G358051 or GRMZM2G351023 or GRMZM2G135277 or GRMZM2G118183 or GRMZM2G135277 or GRMZM2G416110 or GRMZM2G135277 or GRMZM2G099696 or GRMZM2G135277 or GRMZM5G853065 or GRMZM2G135277 or GRMZM2G141256 or GRMZM2G135277 or GRMZM2G053958 or GRMZM2G135277 or GRMZM2G043602 or GRMZM2G135277 or GRMZM2G351023 or GRMZM2G118183 or GRMZM2G416110 or GRMZM2G118183 or GRMZM2G099696 or GRMZM2G118183 or GRMZM5G853065 or GRMZM2G118183 or GRMZM2G141256 or GRMZM2G118183 or GRMZM2G053958 or GRMZM2G118183 or GRMZM2G043602 or GRMZM2G118183 or GRMZM2G351023 or GRMZM2G416110 or GRMZM2G099696 or GRMZM2G416110 or GRMZM5G853065 or GRMZM2G416110 or GRMZM2G141256 or GRMZM2G416110 or GRMZM2G053958 or GRMZM2G416110 or GRMZM2G043602 or GRMZM2G416110 or GRMZM2G351023 or GRMZM2G099696 or GRMZM5G853065 or GRMZM2G099696 or GRMZM2G141256 or GRMZM2G099696 or GRMZM2G053958 or GRMZM2G099696 or GRMZM2G043602 or GRMZM2G099696 or GRMZM2G351023 or GRMZM5G853065 or GRMZM2G141256 or GRMZM5G853065 or GRMZM2G053958 or GRMZM5G853065 or GRMZM2G043602 or GRMZM5G853065 or GRMZM2G351023 or GRMZM2G141256 or GRMZM2G053958 or GRMZM2G141256 or GRMZM2G043602 or GRMZM2G141256 or GRMZM2G351023 or GRMZM2G053958 or GRMZM2G043602 or GRMZM2G053958 or GRMZM2G351023 or GRMZM2G043602 or GRMZM2G351023

96. ethanol NAD+ oxidoreductase (rev) (R00754[q]_REV)
   NADH + H+ + Acetald -> NAD + Ethanol  (q)
   Genes: GRMZM2G070279 or GRMZM2G002304 or GRMZM2G070279 or GRMZM2G344911 or GRMZM2G070279 or GRMZM2G445384 or GRMZM2G070279 or GRMZM2G018251 or GRMZM2G070279 or GRMZM2G316789 or GRMZM2G070279 or GRMZM2G374313 or GRMZM2G070279 or GRMZM2G097981 or GRMZM2G070279 or GRMZM2G000586 or GRMZM2G070279 or GRMZM2G403313 or GRMZM2G070279 or GRMZM2G152258 or GRMZM2G070279 or GRMZM2G358051 or GRMZM2G070279 or GRMZM2G135277 or GRMZM2G070279 or GRMZM2G118183 or GRMZM2G070279 or GRMZM2G416110 or GRMZM2G070279 or GRMZM2G099696 or GRMZM2G070279 or GRMZM5G853065 or GRMZM2G070279 or GRMZM2G141256 or GRMZM2G070279 or GRMZM2G053958 or GRMZM2G070279 or GRMZM2G043602 or GRMZM2G070279 or GRMZM2G351023 or GRMZM2G002304 or GRMZM2G344911 or GRMZM2G002304 or GRMZM2G445384 or GRMZM2G002304 or GRMZM2G018251 or GRMZM2G002304 or GRMZM2G316789 or GRMZM2G002304 or GRMZM2G374313 or GRMZM2G002304 or GRMZM2G097981 or GRMZM2G002304 or GRMZM2G000586 or GRMZM2G002304 or GRMZM2G403313 or GRMZM2G002304 or GRMZM2G152258 or GRMZM2G002304 or GRMZM2G358051 or GRMZM2G002304 or GRMZM2G135277 or GRMZM2G002304 or GRMZM2G118183 or GRMZM2G002304 or GRMZM2G416110 or GRMZM2G002304 or GRMZM2G099696 or GRMZM2G002304 or GRMZM5G853065 or GRMZM2G002304 or GRMZM2G141256 or GRMZM2G002304 or GRMZM2G053958 or GRMZM2G002304 or GRMZM2G043602 or GRMZM2G002304 or GRMZM2G351023 or GRMZM2G344911 or GRMZM2G445384 or GRMZM2G344911 or GRMZM2G018251 or GRMZM2G344911 or GRMZM2G316789 or GRMZM2G344911 or GRMZM2G374313 or GRMZM2G344911 or GRMZM2G097981 or GRMZM2G344911 or GRMZM2G000586 or GRMZM2G344911 or GRMZM2G403313 or GRMZM2G344911 or GRMZM2G152258 or GRMZM2G344911 or GRMZM2G358051 or GRMZM2G344911 or GRMZM2G135277 or GRMZM2G344911 or GRMZM2G118183 or GRMZM2G344911 or GRMZM2G416110 or GRMZM2G344911 or GRMZM2G099696 or GRMZM2G344911 or GRMZM5G853065 or GRMZM2G344911 or GRMZM2G141256 or GRMZM2G344911 or GRMZM2G053958 or GRMZM2G344911 or GRMZM2G043602 or GRMZM2G344911 or GRMZM2G351023 or GRMZM2G445384 or GRMZM2G018251 or GRMZM2G445384 or GRMZM2G316789 or GRMZM2G445384 or GRMZM2G374313 or GRMZM2G445384 or GRMZM2G097981 or GRMZM2G445384 or GRMZM2G000586 or GRMZM2G445384 or GRMZM2G403313 or GRMZM2G445384 or GRMZM2G152258 or GRMZM2G445384 or GRMZM2G358051 or GRMZM2G445384 or GRMZM2G135277 or GRMZM2G445384 or GRMZM2G118183 or GRMZM2G445384 or GRMZM2G416110 or GRMZM2G445384 or GRMZM2G099696 or GRMZM2G445384 or GRMZM5G853065 or GRMZM2G445384 or GRMZM2G141256 or GRMZM2G445384 or GRMZM2G053958 or GRMZM2G445384 or GRMZM2G043602 or GRMZM2G445384 or GRMZM2G351023 or GRMZM2G018251 or GRMZM2G316789 or GRMZM2G018251 or GRMZM2G374313 or GRMZM2G018251 or GRMZM2G097981 or GRMZM2G018251 or GRMZM2G000586 or GRMZM2G018251 or GRMZM2G403313 or GRMZM2G018251 or GRMZM2G152258 or GRMZM2G018251 or GRMZM2G358051 or GRMZM2G018251 or GRMZM2G135277 or GRMZM2G018251 or GRMZM2G118183 or GRMZM2G018251 or GRMZM2G416110 or GRMZM2G018251 or GRMZM2G099696 or GRMZM2G018251 or GRMZM5G853065 or GRMZM2G018251 or GRMZM2G141256 or GRMZM2G018251 or GRMZM2G053958 or GRMZM2G018251 or GRMZM2G043602 or GRMZM2G018251 or GRMZM2G351023 or GRMZM2G316789 or GRMZM2G374313 or GRMZM2G316789 or GRMZM2G097981 or GRMZM2G316789 or GRMZM2G000586 or GRMZM2G316789 or GRMZM2G403313 or GRMZM2G316789 or GRMZM2G152258 or GRMZM2G316789 or GRMZM2G358051 or GRMZM2G316789 or GRMZM2G135277 or GRMZM2G316789 or GRMZM2G118183 or GRMZM2G316789 or GRMZM2G416110 or GRMZM2G316789 or GRMZM2G099696 or GRMZM2G316789 or GRMZM5G853065 or GRMZM2G316789 or GRMZM2G141256 or GRMZM2G316789 or GRMZM2G053958 or GRMZM2G316789 or GRMZM2G043602 or GRMZM2G316789 or GRMZM2G351023 or GRMZM2G374313 or GRMZM2G097981 or GRMZM2G374313 or GRMZM2G000586 or GRMZM2G374313 or GRMZM2G403313 or GRMZM2G374313 or GRMZM2G152258 or GRMZM2G374313 or GRMZM2G358051 or GRMZM2G374313 or GRMZM2G135277 or GRMZM2G374313 or GRMZM2G118183 or GRMZM2G374313 or GRMZM2G416110 or GRMZM2G374313 or GRMZM2G099696 or GRMZM2G374313 or GRMZM5G853065 or GRMZM2G374313 or GRMZM2G141256 or GRMZM2G374313 or GRMZM2G053958 or GRMZM2G374313 or GRMZM2G043602 or GRMZM2G374313 or GRMZM2G351023 or GRMZM2G097981 or GRMZM2G000586 or GRMZM2G097981 or GRMZM2G403313 or GRMZM2G097981 or GRMZM2G152258 or GRMZM2G097981 or GRMZM2G358051 or GRMZM2G097981 or GRMZM2G135277 or GRMZM2G097981 or GRMZM2G118183 or GRMZM2G097981 or GRMZM2G416110 or GRMZM2G097981 or GRMZM2G099696 or GRMZM2G097981 or GRMZM5G853065 or GRMZM2G097981 or GRMZM2G141256 or GRMZM2G097981 or GRMZM2G053958 or GRMZM2G097981 or GRMZM2G043602 or GRMZM2G097981 or GRMZM2G351023 or GRMZM2G000586 or GRMZM2G403313 or GRMZM2G000586 or GRMZM2G152258 or GRMZM2G000586 or GRMZM2G358051 or GRMZM2G000586 or GRMZM2G135277 or GRMZM2G000586 or GRMZM2G118183 or GRMZM2G000586 or GRMZM2G416110 or GRMZM2G000586 or GRMZM2G099696 or GRMZM2G000586 or GRMZM5G853065 or GRMZM2G000586 or GRMZM2G141256 or GRMZM2G000586 or GRMZM2G053958 or GRMZM2G000586 or GRMZM2G043602 or GRMZM2G000586 or GRMZM2G351023 or GRMZM2G403313 or GRMZM2G152258 or GRMZM2G403313 or GRMZM2G358051 or GRMZM2G403313 or GRMZM2G135277 or GRMZM2G403313 or GRMZM2G118183 or GRMZM2G403313 or GRMZM2G416110 or GRMZM2G403313 or GRMZM2G099696 or GRMZM2G403313 or GRMZM5G853065 or GRMZM2G403313 or GRMZM2G141256 or GRMZM2G403313 or GRMZM2G053958 or GRMZM2G403313 or GRMZM2G043602 or GRMZM2G403313 or GRMZM2G351023 or GRMZM2G152258 or GRMZM2G358051 or GRMZM2G152258 or GRMZM2G135277 or GRMZM2G152258 or GRMZM2G118183 or GRMZM2G152258 or GRMZM2G416110 or GRMZM2G152258 or GRMZM2G099696 or GRMZM2G152258 or GRMZM5G853065 or GRMZM2G152258 or GRMZM2G141256 or GRMZM2G152258 or GRMZM2G053958 or GRMZM2G152258 or GRMZM2G043602 or GRMZM2G152258 or GRMZM2G351023 or GRMZM2G358051 or GRMZM2G135277 or GRMZM2G358051 or GRMZM2G118183 or GRMZM2G358051 or GRMZM2G416110 or GRMZM2G358051 or GRMZM2G099696 or GRMZM2G358051 or GRMZM5G853065 or GRMZM2G358051 or GRMZM2G141256 or GRMZM2G358051 or GRMZM2G053958 or GRMZM2G358051 or GRMZM2G043602 or GRMZM2G358051 or GRMZM2G351023 or GRMZM2G135277 or GRMZM2G118183 or GRMZM2G135277 or GRMZM2G416110 or GRMZM2G135277 or GRMZM2G099696 or GRMZM2G135277 or GRMZM5G853065 or GRMZM2G135277 or GRMZM2G141256 or GRMZM2G135277 or GRMZM2G053958 or GRMZM2G135277 or GRMZM2G043602 or GRMZM2G135277 or GRMZM2G351023 or GRMZM2G118183 or GRMZM2G416110 or GRMZM2G118183 or GRMZM2G099696 or GRMZM2G118183 or GRMZM5G853065 or GRMZM2G118183 or GRMZM2G141256 or GRMZM2G118183 or GRMZM2G053958 or GRMZM2G118183 or GRMZM2G043602 or GRMZM2G118183 or GRMZM2G351023 or GRMZM2G416110 or GRMZM2G099696 or GRMZM2G416110 or GRMZM5G853065 or GRMZM2G416110 or GRMZM2G141256 or GRMZM2G416110 or GRMZM2G053958 or GRMZM2G416110 or GRMZM2G043602 or GRMZM2G416110 or GRMZM2G351023 or GRMZM2G099696 or GRMZM5G853065 or GRMZM2G099696 or GRMZM2G141256 or GRMZM2G099696 or GRMZM2G053958 or GRMZM2G099696 or GRMZM2G043602 or GRMZM2G099696 or GRMZM2G351023 or GRMZM5G853065 or GRMZM2G141256 or GRMZM5G853065 or GRMZM2G053958 or GRMZM5G853065 or GRMZM2G043602 or GRMZM5G853065 or GRMZM2G351023 or GRMZM2G141256 or GRMZM2G053958 or GRMZM2G141256 or GRMZM2G043602 or GRMZM2G141256 or GRMZM2G351023 or GRMZM2G053958 or GRMZM2G043602 or GRMZM2G053958 or GRMZM2G351023 or GRMZM2G043602 or GRMZM2G351023

97. D-glyceraldehyde-3-phosphate aldose-ketose-isomerase (fwd) (R01015[p]_FWD)
   D-Glyceraldehyde 3-Phosphate -> Dihydroxy-Acetone-Phosphate  (compartment p)
   Genes: GRMZM2G017257 or GRMZM2G023471 or GRMZM2G017257 or GRMZM2G439389 or GRMZM2G017257 or GRMZM2G305211 or GRMZM2G017257 or GRMZM2G346168 or GRMZM2G017257 or GRMZM2G026182 or GRMZM2G017257 or GRMZM2G419024 or GRMZM2G017257 or tpi4 or GRMZM2G017257 or GRMZM2G146206 or GRMZM2G017257 or GRMZM5G852968 or GRMZM2G017257 or IDP324 or GRMZM2G017257 or GRMZM2G030784 or GRMZM2G017257 or GRMZM2G002807 or GRMZM2G017257 or GRMZM2G435244 or GRMZM2G017257 or GRMZM2G370275 or GRMZM2G023471 or GRMZM2G439389 or GRMZM2G023471 or GRMZM2G305211 or GRMZM2G023471 or GRMZM2G346168 or GRMZM2G023471 or GRMZM2G026182 or GRMZM2G023471 or GRMZM2G419024 or GRMZM2G023471 or tpi4 or GRMZM2G023471 or GRMZM2G146206 or GRMZM2G023471 or GRMZM5G852968 or GRMZM2G023471 or IDP324 or GRMZM2G023471 or GRMZM2G030784 or GRMZM2G023471 or GRMZM2G002807 or GRMZM2G023471 or GRMZM2G435244 or GRMZM2G023471 or GRMZM2G370275 or GRMZM2G439389 or GRMZM2G305211 or GRMZM2G439389 or GRMZM2G346168 or GRMZM2G439389 or GRMZM2G026182 or GRMZM2G439389 or GRMZM2G419024 or GRMZM2G439389 or tpi4 or GRMZM2G439389 or GRMZM2G146206 or GRMZM2G439389 or GRMZM5G852968 or GRMZM2G439389 or IDP324 or GRMZM2G439389 or GRMZM2G030784 or GRMZM2G439389 or GRMZM2G002807 or GRMZM2G439389 or GRMZM2G435244 or GRMZM2G439389 or GRMZM2G370275 or GRMZM2G305211 or GRMZM2G346168 or GRMZM2G305211 or GRMZM2G026182 or GRMZM2G305211 or GRMZM2G419024 or GRMZM2G305211 or tpi4 or GRMZM2G305211 or GRMZM2G146206 or GRMZM2G305211 or GRMZM5G852968 or GRMZM2G305211 or IDP324 or GRMZM2G305211 or GRMZM2G030784 or GRMZM2G305211 or GRMZM2G002807 or GRMZM2G305211 or GRMZM2G435244 or GRMZM2G305211 or GRMZM2G370275 or GRMZM2G346168 or GRMZM2G026182 or GRMZM2G346168 or GRMZM2G419024 or GRMZM2G346168 or tpi4 or GRMZM2G346168 or GRMZM2G146206 or GRMZM2G346168 or GRMZM5G852968 or GRMZM2G346168 or IDP324 or GRMZM2G346168 or GRMZM2G030784 or GRMZM2G346168 or GRMZM2G002807 or GRMZM2G346168 or GRMZM2G435244 or GRMZM2G346168 or GRMZM2G370275 or GRMZM2G026182 or GRMZM2G419024 or GRMZM2G026182 or tpi4 or GRMZM2G026182 or GRMZM2G146206 or GRMZM2G026182 or GRMZM5G852968 or GRMZM2G026182 or IDP324 or GRMZM2G026182 or GRMZM2G030784 or GRMZM2G026182 or GRMZM2G002807 or GRMZM2G026182 or GRMZM2G435244 or GRMZM2G026182 or GRMZM2G370275 or GRMZM2G419024 or tpi4 or GRMZM2G419024 or GRMZM2G146206 or GRMZM2G419024 or GRMZM5G852968 or GRMZM2G419024 or IDP324 or GRMZM2G419024 or GRMZM2G030784 or GRMZM2G419024 or GRMZM2G002807 or GRMZM2G419024 or GRMZM2G435244 or GRMZM2G419024 or GRMZM2G370275 or tpi4 or GRMZM2G146206 or tpi4 or GRMZM5G852968 or tpi4 or IDP324 or tpi4 or GRMZM2G030784 or tpi4 or GRMZM2G002807 or tpi4 or GRMZM2G435244 or tpi4 or GRMZM2G370275 or GRMZM2G146206 or GRMZM5G852968 or GRMZM2G146206 or IDP324 or GRMZM2G146206 or GRMZM2G030784 or GRMZM2G146206 or GRMZM2G002807 or GRMZM2G146206 or GRMZM2G435244 or GRMZM2G146206 or GRMZM2G370275 or GRMZM5G852968 or IDP324 or GRMZM5G852968 or GRMZM2G030784 or GRMZM5G852968 or GRMZM2G002807 or GRMZM5G852968 or GRMZM2G435244 or GRMZM5G852968 or GRMZM2G370275 or IDP324 or GRMZM2G030784 or IDP324 or GRMZM2G002807 or IDP324 or GRMZM2G435244 or IDP324 or GRMZM2G370275 or GRMZM2G030784 or GRMZM2G002807 or GRMZM2G030784 or GRMZM2G435244 or GRMZM2G030784 or GRMZM2G370275 or GRMZM2G002807 or GRMZM2G435244 or GRMZM2G002807 or GRMZM2G370275 or GRMZM2G435244 or GRMZM2G370275 or GRMZM2G030784

98. D-glyceraldehyde-3-phosphate aldose-ketose-isomerase (rev) (R01015[p]_REV)
   Dihydroxy-Acetone-Phosphate -> D-Glyceraldehyde 3-Phosphate  (compartment p)
   Genes: GRMZM2G017257 or GRMZM2G023471 or GRMZM2G017257 or GRMZM2G439389 or GRMZM2G017257 or GRMZM2G305211 or GRMZM2G017257 or GRMZM2G346168 or GRMZM2G017257 or GRMZM2G026182 or GRMZM2G017257 or GRMZM2G419024 or GRMZM2G017257 or tpi4 or GRMZM2G017257 or GRMZM2G146206 or GRMZM2G017257 or GRMZM5G852968 or GRMZM2G017257 or IDP324 or GRMZM2G017257 or GRMZM2G030784 or GRMZM2G017257 or GRMZM2G002807 or GRMZM2G017257 or GRMZM2G435244 or GRMZM2G017257 or GRMZM2G370275 or GRMZM2G023471 or GRMZM2G439389 or GRMZM2G023471 or GRMZM2G305211 or GRMZM2G023471 or GRMZM2G346168 or GRMZM2G023471 or GRMZM2G026182 or GRMZM2G023471 or GRMZM2G419024 or GRMZM2G023471 or tpi4 or GRMZM2G023471 or GRMZM2G146206 or GRMZM2G023471 or GRMZM5G852968 or GRMZM2G023471 or IDP324 or GRMZM2G023471 or GRMZM2G030784 or GRMZM2G023471 or GRMZM2G002807 or GRMZM2G023471 or GRMZM2G435244 or GRMZM2G023471 or GRMZM2G370275 or GRMZM2G439389 or GRMZM2G305211 or GRMZM2G439389 or GRMZM2G346168 or GRMZM2G439389 or GRMZM2G026182 or GRMZM2G439389 or GRMZM2G419024 or GRMZM2G439389 or tpi4 or GRMZM2G439389 or GRMZM2G146206 or GRMZM2G439389 or GRMZM5G852968 or GRMZM2G439389 or IDP324 or GRMZM2G439389 or GRMZM2G030784 or GRMZM2G439389 or GRMZM2G002807 or GRMZM2G439389 or GRMZM2G435244 or GRMZM2G439389 or GRMZM2G370275 or GRMZM2G305211 or GRMZM2G346168 or GRMZM2G305211 or GRMZM2G026182 or GRMZM2G305211 or GRMZM2G419024 or GRMZM2G305211 or tpi4 or GRMZM2G305211 or GRMZM2G146206 or GRMZM2G305211 or GRMZM5G852968 or GRMZM2G305211 or IDP324 or GRMZM2G305211 or GRMZM2G030784 or GRMZM2G305211 or GRMZM2G002807 or GRMZM2G305211 or GRMZM2G435244 or GRMZM2G305211 or GRMZM2G370275 or GRMZM2G346168 or GRMZM2G026182 or GRMZM2G346168 or GRMZM2G419024 or GRMZM2G346168 or tpi4 or GRMZM2G346168 or GRMZM2G146206 or GRMZM2G346168 or GRMZM5G852968 or GRMZM2G346168 or IDP324 or GRMZM2G346168 or GRMZM2G030784 or GRMZM2G346168 or GRMZM2G002807 or GRMZM2G346168 or GRMZM2G435244 or GRMZM2G346168 or GRMZM2G370275 or GRMZM2G026182 or GRMZM2G419024 or GRMZM2G026182 or tpi4 or GRMZM2G026182 or GRMZM2G146206 or GRMZM2G026182 or GRMZM5G852968 or GRMZM2G026182 or IDP324 or GRMZM2G026182 or GRMZM2G030784 or GRMZM2G026182 or GRMZM2G002807 or GRMZM2G026182 or GRMZM2G435244 or GRMZM2G026182 or GRMZM2G370275 or GRMZM2G419024 or tpi4 or GRMZM2G419024 or GRMZM2G146206 or GRMZM2G419024 or GRMZM5G852968 or GRMZM2G419024 or IDP324 or GRMZM2G419024 or GRMZM2G030784 or GRMZM2G419024 or GRMZM2G002807 or GRMZM2G419024 or GRMZM2G435244 or GRMZM2G419024 or GRMZM2G370275 or tpi4 or GRMZM2G146206 or tpi4 or GRMZM5G852968 or tpi4 or IDP324 or tpi4 or GRMZM2G030784 or tpi4 or GRMZM2G002807 or tpi4 or GRMZM2G435244 or tpi4 or GRMZM2G370275 or GRMZM2G146206 or GRMZM5G852968 or GRMZM2G146206 or IDP324 or GRMZM2G146206 or GRMZM2G030784 or GRMZM2G146206 or GRMZM2G002807 or GRMZM2G146206 or GRMZM2G435244 or GRMZM2G146206 or GRMZM2G370275 or GRMZM5G852968 or IDP324 or GRMZM5G852968 or GRMZM2G030784 or GRMZM5G852968 or GRMZM2G002807 or GRMZM5G852968 or GRMZM2G435244 or GRMZM5G852968 or GRMZM2G370275 or IDP324 or GRMZM2G030784 or IDP324 or GRMZM2G002807 or IDP324 or GRMZM2G435244 or IDP324 or GRMZM2G370275 or GRMZM2G030784 or GRMZM2G002807 or GRMZM2G030784 or GRMZM2G435244 or GRMZM2G030784 or GRMZM2G370275 or GRMZM2G002807 or GRMZM2G435244 or GRMZM2G002807 or GRMZM2G370275 or GRMZM2G435244 or GRMZM2G370275 or GRMZM2G030784

99. D-glyceraldehyde-3-phosphate NAD+ oxidoreductase (phosphorylating) (fwd) (R01061[p]_FWD)
   Orthophosphate + NAD + D-Glyceraldehyde 3-Phosphate -> 3-Phospho-D-Glyceroyl Phosphate + H+ + NADH  (compartment p)
   Genes: GRMZM2G051004

100. D-glyceraldehyde-3-phosphate NAD+ oxidoreductase (phosphorylating) (rev) (R01061[p]_REV)
   3-Phospho-D-Glyceroyl Phosphate + H+ + NADH -> Orthophosphate + NAD + D-Glyceraldehyde 3-Phosphate  (compartment p)
   Genes: GRMZM2G051004

101. 3-phospho-D-glycerate 1,2-phosphomutase (fwd) (R01662[p]_FWD)
   3-Phospho-D-Glyceroyl Phosphate -> 2,3-Bisphospho-D-Glycerate  (compartment p)
   Genes: GRMZM2G021605 or GRMZM2G062320

102. 3-phospho-D-glycerate 1,2-phosphomutase (rev) (R01662[p]_REV)
   2,3-Bisphospho-D-Glycerate -> 3-Phospho-D-Glyceroyl Phosphate  (compartment p)
   Genes: GRMZM2G021605 or GRMZM2G062320

103. ATP 3-phospho-D-glycerate 1-phosphotransferase (fwd) (R01512[q]_FWD)
   3-Phospho-D-Glycerate + ATP -> ADP + 3-Phospho-D-Glyceroyl Phosphate  (q)
   Genes: AC234201.1_FGP003 or GRMZM2G091490 or AC234201.1_FGP003 or GRMZM2G458728 or AC234201.1_FGP003 or GRMZM2G085547 or AC234201.1_FGP003 or GRMZM2G366919 or AC234201.1_FGP003 or GRMZM2G127591 or AC234201.1_FGP003 or GRMZM2G014934 or AC234201.1_FGP003 or gln6 or AC234201.1_FGP003 or GRMZM5G850455 or AC234201.1_FGP003 or GRMZM2G004222 or AC234201.1_FGP003 or GRMZM2G083016 or AC234201.1_FGP003 or GRMZM5G811022 or AC234201.1_FGP003 or GRMZM2G051806 or AC234201.1_FGP003 or GRMZM2G089136 or AC234201.1_FGP003 or GRMZM2G382914 or AC234201.1_FGP003 or GRMZM2G047028 or AC234201.1_FGP003 or GRMZM5G807350 or AC234201.1_FGP003 or GRMZM2G013783 or AC234201.1_FGP003 or GRMZM2G003724 or AC234201.1_FGP003 or GRMZM2G054361 or GRMZM2G091490 or GRMZM2G458728 or GRMZM2G091490 or GRMZM2G085547 or GRMZM2G091490 or GRMZM2G366919 or GRMZM2G091490 or GRMZM2G127591 or GRMZM2G091490 or GRMZM2G014934 or GRMZM2G091490 or gln6 or GRMZM2G091490 or GRMZM5G850455 or GRMZM2G091490 or GRMZM2G004222 or GRMZM2G091490 or GRMZM2G083016 or GRMZM2G091490 or GRMZM5G811022 or GRMZM2G091490 or GRMZM2G051806 or GRMZM2G091490 or GRMZM2G089136 or GRMZM2G091490 or GRMZM2G382914 or GRMZM2G091490 or GRMZM2G047028 or GRMZM2G091490 or GRMZM5G807350 or GRMZM2G091490 or GRMZM2G013783 or GRMZM2G091490 or GRMZM2G003724 or GRMZM2G091490 or GRMZM2G054361 or GRMZM2G458728 or GRMZM2G085547 or GRMZM2G458728 or GRMZM2G366919 or GRMZM2G458728 or GRMZM2G127591 or GRMZM2G458728 or GRMZM2G014934 or GRMZM2G458728 or gln6 or GRMZM2G458728 or GRMZM5G850455 or GRMZM2G458728 or GRMZM2G004222 or GRMZM2G458728 or GRMZM2G083016 or GRMZM2G458728 or GRMZM5G811022 or GRMZM2G458728 or GRMZM2G051806 or GRMZM2G458728 or GRMZM2G089136 or GRMZM2G458728 or GRMZM2G382914 or GRMZM2G458728 or GRMZM2G047028 or GRMZM2G458728 or GRMZM5G807350 or GRMZM2G458728 or GRMZM2G013783 or GRMZM2G458728 or GRMZM2G003724 or GRMZM2G458728 or GRMZM2G054361 or GRMZM2G085547 or GRMZM2G366919 or GRMZM2G085547 or GRMZM2G127591 or GRMZM2G085547 or GRMZM2G014934 or GRMZM2G085547 or gln6 or GRMZM2G085547 or GRMZM5G850455 or GRMZM2G085547 or GRMZM2G004222 or GRMZM2G085547 or GRMZM2G083016 or GRMZM2G085547 or GRMZM5G811022 or GRMZM2G085547 or GRMZM2G051806 or GRMZM2G085547 or GRMZM2G089136 or GRMZM2G085547 or GRMZM2G382914 or GRMZM2G085547 or GRMZM2G047028 or GRMZM2G085547 or GRMZM5G807350 or GRMZM2G085547 or GRMZM2G013783 or GRMZM2G085547 or GRMZM2G003724 or GRMZM2G085547 or GRMZM2G054361 or GRMZM2G366919 or GRMZM2G127591 or GRMZM2G366919 or GRMZM2G014934 or GRMZM2G366919 or gln6 or GRMZM2G366919 or GRMZM5G850455 or GRMZM2G366919 or GRMZM2G004222 or GRMZM2G366919 or GRMZM2G083016 or GRMZM2G366919 or GRMZM5G811022 or GRMZM2G366919 or GRMZM2G051806 or GRMZM2G366919 or GRMZM2G089136 or GRMZM2G366919 or GRMZM2G382914 or GRMZM2G366919 or GRMZM2G047028 or GRMZM2G366919 or GRMZM5G807350 or GRMZM2G366919 or GRMZM2G013783 or GRMZM2G366919 or GRMZM2G003724 or GRMZM2G366919 or GRMZM2G054361 or GRMZM2G127591 or GRMZM2G014934 or GRMZM2G127591 or gln6 or GRMZM2G127591 or GRMZM5G850455 or GRMZM2G127591 or GRMZM2G004222 or GRMZM2G127591 or GRMZM2G083016 or GRMZM2G127591 or GRMZM5G811022 or GRMZM2G127591 or GRMZM2G051806 or GRMZM2G127591 or GRMZM2G089136 or GRMZM2G127591 or GRMZM2G382914 or GRMZM2G127591 or GRMZM2G047028 or GRMZM2G127591 or GRMZM5G807350 or GRMZM2G127591 or GRMZM2G013783 or GRMZM2G127591 or GRMZM2G003724 or GRMZM2G127591 or GRMZM2G054361 or GRMZM2G014934 or gln6 or GRMZM2G014934 or GRMZM5G850455 or GRMZM2G014934 or GRMZM2G004222 or GRMZM2G014934 or GRMZM2G083016 or GRMZM2G014934 or GRMZM5G811022 or GRMZM2G014934 or GRMZM2G051806 or GRMZM2G014934 or GRMZM2G089136 or GRMZM2G014934 or GRMZM2G382914 or GRMZM2G014934 or GRMZM2G047028 or GRMZM2G014934 or GRMZM5G807350 or GRMZM2G014934 or GRMZM2G013783 or GRMZM2G014934 or GRMZM2G003724 or GRMZM2G014934 or GRMZM2G054361 or gln6 or GRMZM5G850455 or gln6 or GRMZM2G004222 or gln6 or GRMZM2G083016 or gln6 or GRMZM5G811022 or gln6 or GRMZM2G051806 or gln6 or GRMZM2G089136 or gln6 or GRMZM2G382914 or gln6 or GRMZM2G047028 or gln6 or GRMZM5G807350 or gln6 or GRMZM2G013783 or gln6 or GRMZM2G003724 or gln6 or GRMZM2G054361 or GRMZM5G850455 or GRMZM2G004222 or GRMZM5G850455 or GRMZM2G083016 or GRMZM5G850455 or GRMZM5G811022 or GRMZM5G850455 or GRMZM2G051806 or GRMZM5G850455 or GRMZM2G089136 or GRMZM5G850455 or GRMZM2G382914 or GRMZM5G850455 or GRMZM2G047028 or GRMZM5G850455 or GRMZM5G807350 or GRMZM5G850455 or GRMZM2G013783 or GRMZM5G850455 or GRMZM2G003724 or GRMZM5G850455 or GRMZM2G054361 or GRMZM2G004222 or GRMZM2G083016 or GRMZM2G004222 or GRMZM5G811022 or GRMZM2G004222 or GRMZM2G051806 or GRMZM2G004222 or GRMZM2G089136 or GRMZM2G004222 or GRMZM2G382914 or GRMZM2G004222 or GRMZM2G047028 or GRMZM2G004222 or GRMZM5G807350 or GRMZM2G004222 or GRMZM2G013783 or GRMZM2G004222 or GRMZM2G003724 or GRMZM2G004222 or GRMZM2G054361 or GRMZM2G083016 or GRMZM5G811022 or GRMZM2G083016 or GRMZM2G051806 or GRMZM2G083016 or GRMZM2G089136 or GRMZM2G083016 or GRMZM2G382914 or GRMZM2G083016 or GRMZM2G047028 or GRMZM2G083016 or GRMZM5G807350 or GRMZM2G083016 or GRMZM2G013783 or GRMZM2G083016 or GRMZM2G003724 or GRMZM2G083016 or GRMZM2G054361 or GRMZM5G811022 or GRMZM2G051806 or GRMZM5G811022 or GRMZM2G089136 or GRMZM5G811022 or GRMZM2G382914 or GRMZM5G811022 or GRMZM2G047028 or GRMZM5G811022 or GRMZM5G807350 or GRMZM5G811022 or GRMZM2G013783 or GRMZM5G811022 or GRMZM2G003724 or GRMZM5G811022 or GRMZM2G054361 or GRMZM2G051806 or GRMZM2G089136 or GRMZM2G051806 or GRMZM2G382914 or GRMZM2G051806 or GRMZM2G047028 or GRMZM2G051806 or GRMZM5G807350 or GRMZM2G051806 or GRMZM2G013783 or GRMZM2G051806 or GRMZM2G003724 or GRMZM2G051806 or GRMZM2G054361 or GRMZM2G089136 or GRMZM2G382914 or GRMZM2G089136 or GRMZM2G047028 or GRMZM2G089136 or GRMZM5G807350 or GRMZM2G089136 or GRMZM2G013783 or GRMZM2G089136 or GRMZM2G003724 or GRMZM2G089136 or GRMZM2G054361 or GRMZM2G382914 or GRMZM2G047028 or GRMZM2G382914 or GRMZM5G807350 or GRMZM2G382914 or GRMZM2G013783 or GRMZM2G382914 or GRMZM2G003724 or GRMZM2G382914 or GRMZM2G054361 or GRMZM2G047028 or GRMZM5G807350 or GRMZM2G047028 or GRMZM2G013783 or GRMZM2G047028 or GRMZM2G003724 or GRMZM2G047028 or GRMZM2G054361 or GRMZM5G807350 or GRMZM2G013783 or GRMZM5G807350 or GRMZM2G003724 or GRMZM5G807350 or GRMZM2G054361 or GRMZM2G013783 or GRMZM2G003724 or GRMZM2G013783 or GRMZM2G054361 or GRMZM2G003724 or GRMZM2G054361 or GRMZM2G083016